Lactobacillus salivarius strain KLW008 (Tjmoutinho/Lactobacillus): alpha-Linolenic acid metabolism
Organism: Ligilactobacillus salivarius
3 reactions and 1 gene.
The model file names no subsystems; reactions are grouped by the subsystem or pathway that their identifiers have in BiGG, VMH, KEGG or MetaCyc, so a group may be only a fragment of its pathway.

- NAD + 3-Hydroxy-OPC8-CoA <=> NADH + H+ + 3-Oxo-OPC8-CoA in the cytosol. rxn07680 (EC 1.1.1.211, 1.1.1.35), encoded by 1624__SBML_DOTbSBML_DOT__peg_._1122.
- NAD + 3-Hydroxy-OPC4-CoA <=> NADH + H+ + 3-Oxo-OPC4-CoA in the cytosol. rxn07688 (EC 1.1.1.211, 1.1.1.35), encoded by 1624__SBML_DOTbSBML_DOT__peg_._1122.
- NAD + 3-Hydroxy-OPC6-CoA <=> NADH + H+ + 3-Oxo-OPC6-CoA in the cytosol. rxn07684 (EC 1.1.1.211, 1.1.1.35), encoded by 1624__SBML_DOTbSBML_DOT__peg_._1122.